Pentose phosphate pathway - Geobacillus sp. Y412MC61
KEGG pathway gyc00030
Organism: Geobacillus sp. Y412MC61 (Prokaryotes > Bacteria > Bacilli > Geobacillus)
The steps and any description are KEGG's general ones. This genome's genes are matched to them by orthology.
Class: Metabolism > Carbohydrate metabolism

Pentose phosphate pathway, non-oxidative phase, fructose-6P => ribose-5P (module M00007, complete in this genome):
1) D-Fructose 6-phosphate + D-Glyceraldehyde 3-phosphate <=> D-Erythrose 4-phosphate + D-Xylulose 5-phosphate (R01067, EC 2.2.1.1). Catalysed by transketolase: GYMC61_2122.
2) D-Erythrose 4-phosphate + D-Fructose 6-phosphate <=> Sedoheptulose 7-phosphate + D-Glyceraldehyde 3-phosphate. Sedoheptulose 7-phosphate + D-Glyceraldehyde 3-phosphate <=> D-Erythrose 4-phosphate + D-Fructose 6-phosphate (R08575, EC 2.2.1.2). Catalysed by transaldolase: GYMC61_3442.
3) Sedoheptulose 7-phosphate + D-Glyceraldehyde 3-phosphate <=> D-Ribose 5-phosphate + D-Xylulose 5-phosphate (R01641, EC 2.2.1.1). Catalysed by transketolase: GYMC61_2122.
4) D-Xylulose 5-phosphate <=> D-Ribulose 5-phosphate. D-Ribulose 5-phosphate <=> D-Xylulose 5-phosphate (R01529, EC 5.1.3.1). Catalysed by ribulose-phosphate 3-epimerase: GYMC61_1959.
5) D-Ribulose 5-phosphate <=> D-Ribose 5-phosphate. D-Ribose 5-phosphate <=> D-Ribulose 5-phosphate (R01056, EC 5.3.1.6). Catalysed by ribose 5-phosphate isomerase B: GYMC61_3427.

Pentose phosphate pathway (Pentose phosphate cycle) (module M00004, partly present):
1) beta-D-Glucose 6-phosphate => D-Glucono-1,5-lactone 6-phosphate. beta-D-Glucose 6-phosphate + NADP+ <=> D-Glucono-1,5-lactone 6-phosphate + NADPH + H+ (R02736, EC 1.1.1.363, 1.1.1.49). Catalysed by glucose-6-phosphate 1-dehydrogenase: GYMC61_0348. Alternatively: beta-D-Glucose 6-phosphate + NAD+ <=> D-Glucono-1,5-lactone 6-phosphate + NADH + H+ (R10907, EC 1.1.1.363). Catalysed by glucose-6-phosphate 1-dehydrogenase: GYMC61_0348.
2) D-Glucono-1,5-lactone 6-phosphate => 6-Phospho-D-gluconate. Reaction R02035. No gene is listed for this step.
3) 6-Phospho-D-gluconate => D-Ribulose 5-phosphate. 6-Phospho-D-gluconate + NADP+ <=> D-Ribulose 5-phosphate + CO2 + NADPH + H+ (R01528, EC 1.1.1.44). Catalysed by 6-phosphogluconate dehydrogenase: GYMC61_0326. Alternatively: 6-Phospho-D-gluconate + NAD+ <=> D-Ribulose 5-phosphate + CO2 + NADH + H+ (R10221, EC 1.1.1.343). Catalysed by 6-phosphogluconate dehydrogenase: GYMC61_0326.
4) D-Ribulose 5-phosphate <=> D-Xylulose 5-phosphate. Reaction R01529 (GYMC61_1959), as in step 4 of module M00007.
5) From the product of step 3: D-Ribulose 5-phosphate <=> D-Ribose 5-phosphate. Reaction R01056 (GYMC61_3427), as in step 5 of module M00007.
6) D-Ribose 5-phosphate + D-Xylulose 5-phosphate <=> Sedoheptulose 7-phosphate + D-Glyceraldehyde 3-phosphate. Reaction R01641 (GYMC61_2122), as in step 3 of module M00007.
7) Sedoheptulose 7-phosphate + D-Glyceraldehyde 3-phosphate <=> D-Erythrose 4-phosphate + D-Fructose 6-phosphate. Reaction R08575 (GYMC61_3442), as in step 2 of module M00007.
8) D-Erythrose 4-phosphate + D-Xylulose 5-phosphate <=> D-Fructose 6-phosphate + D-Glyceraldehyde 3-phosphate. Reaction R01067 (GYMC61_2122), as in step 1 of module M00007.
9) D-Fructose 6-phosphate <=> alpha-D-Glucose 6-phosphate. alpha-D-Glucose 6-phosphate <=> D-Fructose 6-phosphate (R13199, EC 5.3.1.9). Catalysed by glucose-6-phosphate isomerase: GYMC61_3003.
10) alpha-D-Glucose 6-phosphate <=> beta-D-Glucose 6-phosphate (R02739, EC 5.3.1.9). Catalysed by glucose-6-phosphate isomerase: GYMC61_3003.

Formaldehyde assimilation, ribulose monophosphate pathway (module M00345, partly present):
1) D-Ribulose 5-phosphate + Formaldehyde <=> D-arabino-Hex-3-ulose 6-phosphate. Reaction R05338. No gene is listed for this step.
2) D-arabino-Hex-3-ulose 6-phosphate <=> D-Fructose 6-phosphate. Reaction R05339. No gene is listed for this step.
3) D-Fructose 6-phosphate => D-Fructose 1,6-bisphosphate. ATP + D-Fructose 6-phosphate <=> ADP + D-Fructose 1,6-bisphosphate (R00756, EC 2.7.1.11). Catalysed by 6-phosphofructokinase 1: GYMC61_0777.
4) D-Fructose 1,6-bisphosphate <=> D-Glyceraldehyde 3-phosphate. D-Fructose 1,6-bisphosphate <=> Glycerone phosphate + D-Glyceraldehyde 3-phosphate (R01068, EC 4.1.2.13). Catalysed by fructose-bisphosphate aldolase, class II: GYMC61_3443.

Further reactions:
- 2-Dehydro-3-deoxy-6-phospho-D-gluconate <=> D-Glyceraldehyde 3-phosphate + Pyruvate (R05605, EC 4.1.2.14). Catalysed by 2-dehydro-3-deoxyphosphogluconate aldolase / (4S)-4-hydroxy-2-oxoglutarate aldolase: GYMC61_2703.
- D-Ribose 5-phosphate <=> 5-Phospho-alpha-D-ribose 1-diphosphate. ATP + D-Ribose 5-phosphate <=> AMP + 5-Phospho-alpha-D-ribose 1-diphosphate (R01049, EC 2.7.6.1). Catalysed by ribose-phosphate pyrophosphokinase: GYMC61_0044.
- 2-Dehydro-3-deoxy-D-gluconate => 2-Dehydro-3-deoxy-6-phospho-D-gluconate. ATP + 2-Dehydro-3-deoxy-D-gluconate <=> ADP + 2-Dehydro-3-deoxy-6-phospho-D-gluconate (R01541, EC 2.7.1.45). Catalysed by 2-dehydro-3-deoxygluconokinase: GYMC61_2704.
- D-Fructose 1,6-bisphosphate => D-Fructose 6-phosphate. D-Fructose 1,6-bisphosphate + H2O <=> D-Fructose 6-phosphate + Orthophosphate (R00762, EC 3.1.3.11). Catalysed by fructose-1,6-bisphosphatase II: GYMC61_3440.
- alpha-D-Glucose 6-phosphate <=> beta-D-Fructose 6-phosphate (R02740, EC 5.3.1.9). Catalysed by glucose-6-phosphate isomerase: GYMC61_3003.
- D-Gluconic acid => 6-Phospho-D-gluconate. ATP + D-Gluconic acid <=> ADP + 6-Phospho-D-gluconate (R01737, EC 2.7.1.12). Catalysed by gluconokinase: GYMC61_2781.
- D-Ribose <=> D-Ribose 5-phosphate. ATP + D-Ribose <=> ADP + D-Ribose 5-phosphate (R01051, EC 2.7.1.15). Catalysed by ribokinase: GYMC61_3332.
- alpha-D-Ribose 1-phosphate <=> D-Ribose 5-phosphate (R01057, EC 5.4.2.2, 5.4.2.7). Catalysed by phosphoglucomutase: GYMC61_1388; phosphopentomutase: GYMC61_0368; phosphomannomutase / phosphoglucomutase: GYMC61_1242.
- 2-Deoxy-D-ribose 1-phosphate <=> 2-Deoxy-D-ribose 5-phosphate (R02749, EC 5.4.2.7). Catalysed by phosphopentomutase: GYMC61_0368.
- 2-Deoxy-D-ribose 5-phosphate <=> D-Glyceraldehyde 3-phosphate. 2-Deoxy-D-ribose 5-phosphate <=> D-Glyceraldehyde 3-phosphate + Acetaldehyde (R01066, EC 4.1.2.4). Catalysed by deoxyribose-phosphate aldolase: GYMC61_1018.
- Deoxyribose <=> 2-Deoxy-D-ribose 5-phosphate. 2-Deoxy-D-ribose 5-phosphate + ADP <=> Deoxyribose + ATP (R02750, EC 2.7.1.15). Catalysed by ribokinase: GYMC61_3332.

Modules complete in this genome:
- PRPP biosynthesis, ribose-5P => PRPP (M00005)
- Pentose phosphate pathway, non-oxidative phase, fructose-6P => ribose-5P (M00007)
